Cardiolipin Biosynthesis CL(12:0/i-15:0/i-19:0/i-21:0) (SMP0194125)

Organism: Homo sapiens
Category: Metabolite Pathway / Metabolic

Description
Cardiolipin (CL) is an important component of the inner mitochondrial membrane where it constitutes about 20% of the total lipid composition. It is essential for the optimal function of numerous enzymes that are involved in mitochondrial energy metabolism (Wikipedia). Cardiolipin biosynthesis occurs mainly in the mitochondria, but there also exists an alternative synthesis route for CDP-diacylglycerol that takes place in the endoplasmic reticulum. This second route may supplement this pathway. All membrane-localized enzymes are coloured dark green in the image. First, dihydroxyacetone phosphate (or glycerone phosphate) from glycolysis is used by the cytosolic enzyme glycerol-3-phosphate dehydrogenase [NAD(+)] to synthesize sn-glycerol 3-phosphate. Second, the mitochondrial outer membrane enzyme glycerol-3-phosphate acyltransferase esterifies an acyl-group to the sn-1 position of sn-glycerol 3-phosphate to form 1-acyl-sn-glycerol 3-phosphate (lysophosphatidic acid or LPA). Third, the enzyme 1-acyl-sn-glycerol-3-phosphate acyltransferase converts LPA into phosphatidic acid (PA or 1,2-diacyl-sn-glycerol 3-phosphate) by esterifying an acyl-group to the sn-2 position of the glycerol backbone. PA is then transferred to the inner mitochondrial membrane to continue cardiolipin synthesis. Fourth, magnesium-dependent phosphatidate cytidylyltransferase catalyzes the conversion of PA into CDP-diacylglycerol. Fifth, CDP-diacylglycerol--glycerol-3-phosphate 3-phosphatidyltransferase synthesizes phosphatidylglycerophosphate (PGP). Sixth, phosphatidylglycerophosphatase and protein-tyrosine phosphatase dephosphorylates PGP to form phosphatidylglycerol (PG). Last, cardiolipin synthase catalyzes the synthesis of cardiolipin by transferring a phosphatidyl group from a second CDP-diacylglycerol to PG. It requires a divalent metal cation cofactor.

Proteins
Glycerol-3-phosphate dehydrogenase [NAD(+)], cytoplasmic (GPD1, P21695); 1-Acyl-sn-glycerol-3-phosphate acyltransferase epsilon (AGPAT5, Q9NUQ2); Phosphatidate cytidylyltransferase 2 (CDS2, O95674); CDP-diacylglycerol--glycerol-3-phosphate 3-phosphatidyltransferase, mitochondrial (PGS1, Q32NB8); Phosphatidylglycerophosphatase and protein-tyrosine phosphatase 1 (PTPMT1, Q8WUK0); Cardiolipin synthase (CRLS1, Q9UJA2); Glycerol-3-phosphate acyltransferase

Genes in the diagram
GPAM

Metabolites
CDP-DG(i-19:0/i-21:0); Coenzyme A; Cytidine monophosphate; Cytidine triphosphate; Dihydroxyacetone phosphate; Glycerol 3-phosphate; Hydrogen Ion; Isopentadecanoyl-CoA; Lauroyl-CoA; LysoPA(12:0/0:0); NAD; NADH; PG(16:0/16:0); Phosphate; Pyrophosphate; Water

Reactions among these elements
1. Dihydroxyacetone phosphate + NADH => Glycerol 3-phosphate + NAD; catalyst: Glycerol-3-phosphate dehydrogenase [NAD(+)], cytoplasmic (GPD1)
2. Lauroyl-CoA + Glycerol 3-phosphate => Coenzyme A + LysoPA(12:0/0:0); catalyst: Glycerol-3-phosphate acyltransferase (GPAM), glycerol-3-phosphate acyltransferase

References
PMID 16678169, PMID 21173190, PMID 22409430, PMID 16460752, PMID 24549054, PMID 7772607, PMID 14702039, PMID 17974005